phospholipid remodeling (phosphatidate, yeast) in an organism or community that the file does not name
Subsystem of L_lactis_3A (DriesClose/Validation-PaRMMoSaHN), a genome-scale metabolic model of an organism or community that the file does not name. It holds 17 reactions and 1 gene.

1. Acyl-CoA:2-acyl-sn-glycerol-3-phosphate O-acyltransferase (rxn06141_c0), EC 2.3.1.51
   Acyl-CoA + 2-Acyl-sn-glycerol 3-phosphate → H+ + CoA + 1,2-diacyl-sn-glycerol 3-phosphate  (cytosol)
   Genes: EABAIN_00450
   KEGG R02242; MetaNetX MNXR107401

2. 1-tetradecanoyl-sn-glycerol 3-phosphate O-acyltransferase (n-C12:0) (rxn08083_c0), EC 2.3.1.51
   H+ + Dodecanoyl-ACP + 1-dodecanoyl-sn-glycerol 3-phosphate → ACP + 1,2-didodecanoyl-sn-glycerol 3-phosphate  (cytosol)
   Genes: EABAIN_00450

3. 1-tetradecanoyl-sn-glycerol 3-phosphate O-acyltransferase (n-C14:0) (rxn08084_c0), EC 2.3.1.51
   H+ + Myristoyl-ACP + 1-tetradecanoyl-sn-glycerol 3-phosphate ⇌ ACP + 1,2-ditetradecanoyl-sn-glycerol 3-phosphate  (cytosol)
   Genes: EABAIN_00450
   MetaNetX MNXR120588

4. 1-tetradec-7-enoyl-sn-glycerol 3-phosphate O-acyltransferase (n-C14:1) (rxn08085_c0), EC 2.3.1.51
   Tetradecenoyl-ACP + 1-tetradec-7-enoyl-sn-glycerol 3-phosphate → ACP + 1,2-ditetradec-7-enoyl-sn-glycerol 3-phosphate  (cytosol)
   Genes: EABAIN_00450

5. 1-hexadecanoyl-sn-glycerol 3-phosphate O-acyltransferase (n-C16:0) (rxn08086_c0), EC 2.3.1.51
   Palmitoyl-ACP + 1-hexadecanoyl-sn-glycerol 3-phosphate → ACP + 1,2-dihexadecanoyl-sn-glycerol 3-phosphate  (cytosol)
   Genes: EABAIN_00450

6. 1-hexadec-7-enoyl-sn-glycerol 3-phosphate O-acyltransferase (n-C16:1) (rxn08087_c0), EC 2.3.1.51
   Hexadecenoyl-ACP + 1-hexadec-9-enoyl-sn-glycerol 3-phosphate → ACP + 1,2-dihexadec-9-enoyl-sn-glycerol 3-phosphate  (cytosol)
   Genes: EABAIN_00450

7. 1-octadecanoyl-sn-glycerol 3-phosphate O-acyltransferase (n-C18:0) (rxn08088_c0), EC 2.3.1.51
   H+ + Octadecanoyl-ACP + 1-octadecanoyl-sn-glycerol 3-phosphate → ACP + 1,2-dioctadecanoyl-sn-glycerol 3-phosphate  (cytosol)
   Genes: EABAIN_00450

8. 1-octadec-7-enoyl-sn-glycerol 3-phosphate O-acyltransferase (n-C18:1) (rxn08089_c0), EC 2.3.1.51
   Octadecenoyl-ACP + 1-octadec-11-enoyl-sn-glycerol 3-phosphate → ACP + 1,2-dioctadec-11-enoyl-sn-glycerol 3-phosphate  (cytosol)
   Genes: EABAIN_00450

9. palmitoyl-1-acylglycerol-3-phosphate O-acyltransferase (rxn10211_c0), EC 2.3.1.51
   Palmitoyl-CoA + 1-hexadecanoyl-sn-glycerol 3-phosphate → CoA + 1,2-dihexadecanoyl-sn-glycerol 3-phosphate  (cytosol)
   Genes: EABAIN_00450

10. myristoyl-1-acylglycerol-3-phosphate O-acyltransferase (rxn10212_c0), EC 2.3.1.51
   H+ + Myristoyl-CoA + 1-tetradecanoyl-sn-glycerol 3-phosphate → CoA + 1,2-ditetradecanoyl-sn-glycerol 3-phosphate  (cytosol)
   Genes: EABAIN_00450
   MetaNetX MNXR120587

11. stearoyl-1-acylglycerol-3-phosphate O-acyltransferase (rxn10213_c0), EC 2.3.1.51
   H+ + strcoa + 1-octadecanoyl-sn-glycerol 3-phosphate → CoA + 1,2-dioctadecanoyl-sn-glycerol 3-phosphate  (cytosol)
   Genes: EABAIN_00450

12. isoheptadecanoyl-1-acylglycerol-3-phosphate O-acyltransferase (rxn10214_c0), EC 2.3.1.51
   fa11coa + 1-isoheptadecanoyl-sn-glycerol 3-phosphate → H+ + CoA + 1,2-diisoheptadecanoyl-sn-glycerol 3-phosphate  (cytosol)
   Genes: EABAIN_00450

13. anteisoheptadecanoyl-1-acylglycerol-3-phosphate O-acyltransferase (rxn10215_c0), EC 2.3.1.51
   fa12coa + 1-anteisoheptadecanoyl-sn-glycerol 3-phosphate → H+ + CoA + 1,2-dianteisoheptadecanoyl-sn-glycerol 3-phosphate  (cytosol)
   Genes: EABAIN_00450

14. isotetradecanoyl-1-acylglycerol-3-phosphate O-acyltransferase (rxn10216_c0), EC 2.3.1.51
   fa1coa + 1-isotetradecanoyl-sn-glycerol 3-phosphate → H+ + CoA + 1,2-diisotetradecanoyl-sn-glycerol 3-phosphate  (cytosol)
   Genes: EABAIN_00450

15. isopentadecanoyl-1-acylglycerol-3-phosphate O-acyltransferase (rxn10217_c0), EC 2.3.1.51
   fa3coa + 1-isopentadecanoyl-sn-glycerol 3-phosphate → H+ + CoA + 1,2-diisopentadecanoyl-sn-glycerol 3-phosphate  (cytosol)
   Genes: EABAIN_00450

16. anteisopentadecanoyl-1-acylglycerol-3-phosphate O-acyltransferase (rxn10218_c0), EC 2.3.1.51
   fa4coa + 1-anteisopentadecanoyl-sn-glycerol 3-phosphate → H+ + CoA + 1,2-dianteisopentadecanoyl-sn-glycerol 3-phosphate  (cytosol)
   Genes: EABAIN_00450

17. isohexadecanoyl-1-acylglycerol-3-phosphate O-acyltransferase (rxn10219_c0), EC 2.3.1.51
   fa6coa + 1-isohexadecanoyl-sn-glycerol 3-phosphate → H+ + CoA + 1,2-diisohexadecanoyl-sn-glycerol 3-phosphate  (cytosol)
   Genes: EABAIN_00450